One subsystem of Gut microbiome atlas model msp_0227, a genome-scale metabolic model of [Eubacterium] sp. 36 13 & CAG:86 & RUG185 (metagenomic species pangenome msp_0227): 13 reactions.
The model file names no subsystems; reactions are grouped by the subsystem or pathway that their identifiers have in BiGG, VMH, KEGG or MetaCyc, so a group may be only a fragment of its pathway.

reaction | equation | compartment | EC | gene rule | PMID
D-Glucitol:NAD+ 2-oxidoreductase | NAD + Sorbitol <=> NADH + H+ + D-Fructose | cytosol | 1.1.1.14, 1.1.1.15 | - | -
Protein-N(pai)-phosphohistidine:sugar N(pai)-phosphotransferase | H+ + D-Fructose + Protein N-pros-phosphohistidine => D-fructose-1-phosphate + Protein histidine | cytosol | 2.7.1.69 | - | -
ATP:D-fructose-1-phosphate 6-phosphotransferase | ATP + D-fructose-1-phosphate => ADP + D-fructose-1,6-bisphosphate | cytosol | 2.7.1.56 | - | -
D-Fructose 1-phosphate D-glyceraldehyde-3-phosphate-lyase | D-fructose-1-phosphate => Glycerone-phosphate + D-Glyceraldehyde | cytosol | 4.1.2.13 | - | -
L-Fuculose-1-phosphate lactaldehyde-lyase | L-Fuculose1-phosphate <=> Glycerone-phosphate + L-Lactaldehyde | cytosol | 4.1.2.17 | - | -
L-Rhamnulose-1-phosphate lactaldehyde-lyase | L-Rhamnulose 1-phosphate <=> Glycerone-phosphate + L-Lactaldehyde | cytosol | 4.1.2.19 | - | -
D-Mannose 6-phosphate 1,6-phosphomutase | D-mannose-6-phosphate <=> D-Mannose1-phosphate | cytosol | 5.4.2.8 | - | -
GTP:alpha-D-mannose-1-phosphate guanylyltransferase | GTP + D-Mannose1-phosphate <=> PPi + GDP-mannose | cytosol | 2.7.7.13 | - | -
GDPmannose 4,6-hydro-lyase | GDP-mannose => H2O + GDP-4-dehydro-D-rhamnose | cytosol | 4.2.1.47 | - | -
GDP-6-deoxy-D-mannose:NAD+ 4-oxidoreductase | NADH + H+ + GDP-4-dehydro-D-rhamnose => NAD + GDP-D-rhamnose | cytosol | 1.1.1.187, 1.1.1.281 | - | -
GDP-6-deoxy-D-mannose:NADP+ 4-oxidoreductase | NADP + GDP-D-rhamnose <=> NADPH + H+ + GDP-4-dehydro-D-rhamnose | cytosol | 1.1.1.187, 1.1.1.281 | - | -
ATP:L-rhamnulose 1-phosphotransferase | ATP + L-Rhamnulose <=> ADP + L-Rhamnulose 1-phosphate | cytosol | 2.7.1.5 | - | -
L-Fucose ketol-isomerase | L-Fucose <=> L-Fuculose | cytosol | 5.3.1.25 | - | -

Subsystem: Fructose and mannose metabolism